Pyruvate metabolism in Sphingobacterium sp. (strain 21)
Subsystem of Path2Models BMID000000141825, a genome-scale metabolic model of Sphingobacterium sp. (strain 21). It holds 39 reactions and 49 genes.
The model assigns no subsystems; reactions are grouped by the KEGG pathway of their KEGG reaction, so a group may be only a fragment of its pathway. Arrows are two-way because the pipeline did not curate directions.

1. Acetyl-CoA:acetyl-CoA C-acetyltransferase, EC 2.3.1.16, 2.3.1.9
   CoA + acetoacetyl-CoA(4-) ⇌ 2 acetyl-CoA(4-)  (intracellular)
   Genes: Sph21_2475

2. acetyl-CoA:enzyme N6-(dihydrolipoyl)lysine S-acetyltransferase, EC 2.3.1.12
   dihydrolipoylprotein + acetyl-CoA(4-) ⇌ CoA + [Dihydrolipoyllysine-residue acetyltransferase] S-acetyldihydrolipoyllysine  (intracellular)
   Genes: Sph21_1150 or Sph21_1149 or Sph21_1309 or Sph21_1690 or Sph21_3439

3. R03270, EC 1.2.4.1
   H(+) + [Dihydrolipoyllysine-residue acetyltransferase] S-acetyldihydrolipoyllysine + Thiamine diphosphate ⇌ 2-Hydroxyethyl-ThPP + Enzyme N6-(lipoyl)lysine  (intracellular)
   Genes: Sph21_1149 or Sph21_1309 or Sph21_1150 or Sph21_1690 or Sph21_3439

4. pyruvate:thiamin diphosphate acetaldehydetransferase (decarboxylating), EC 1.2.4.1, 2.2.1.6, 4.1.1.1
   H(+) + H(+) + pyruvate + Thiamine diphosphate ⇌ CO(2) + 2-Hydroxyethyl-ThPP  (intracellular)
   Genes: Sph21_1149 or Sph21_1309 or Sph21_2287 or Sph21_2289 or Sph21_1150 or Sph21_1690 or Sph21_3439 or MetaCyc_GH04_2227_MONOMER or MetaCyc_GH04_1164_MONOMER or MetaCyc_GH04_1326_MONOMER

5. ATP:oxaloacetate carboxy-lyase (transphosphorylating;phosphoenolpyruvate-forming), EC 4.1.1.49
   CO(2) + ADP + phosphoenolpyruvate ⇌ ATP + oxaloacetate  (intracellular)
   Genes: Sph21_3016 or Sph21_3165 or MetaCyc_GH04_3057_MONOMER

6. (S)-malate:NAD+ oxidoreductase, EC 1.1.1.299, 1.1.1.37, 1.1.1.38
   H(+) + NADH(2-) + oxaloacetate ⇌ NAD(+) + (S)-malate  (intracellular)
   Genes: Sph21_3933 or MetaCyc_GH04_429_MONOMER

7. (S)-malate hydro-lyase (fumarate-forming), EC 4.2.1.2
   H2O + fumarate(2-) ⇌ (S)-malate  (intracellular)
   Genes: Sph21_1523 or MetaCyc_GH04_1543_MONOMER

8. (S)-Malate:NADP+ oxidoreductase(oxaloacetate-decarboxylating), EC 1.1.1.38, 1.1.1.39, 1.1.1.40, 4.1.1.3
   CO(2) + pyruvate + NADPH ⇌ NADP(+) + (S)-malate  (intracellular)
   Genes: Sph21_2086 or MetaCyc_GH04_3987_MONOMER

9. (S)-Malate:(acceptor) oxidoreductase, EC 1.1.5.4, 1.1.99.16
   H(+) + FAD + (S)-malate ⇌ H(+) + FADH2 + oxaloacetate  (intracellular)
   Genes: Sph21_2252

10. phosphate:oxaloacetate carboxy-lyase (adding phosphate;phosphoenolpyruvate-forming), EC 4.1.1.31
   H(+) + oxaloacetate + phosphate ⇌ CO(2) + H2O + phosphoenolpyruvate  (intracellular)
   Genes: Sph21_3165 or Sph21_3016

11. pyruvate:ubiquinone oxidoreductase, EC 1.2.5.1
   H2O + pyruvate + Ubiquinone ⇌ CO(2) + acetate + Ubiquinol  (intracellular)
   Genes: Sph21_2205

12. Acetaldehyde:NAD+ oxidoreductase, EC 1.17.1.4, 1.2.1.18, 1.2.1.19, 1.2.1.21, 1.2.1.22, 1.2.1.24, 1.2.1.28, 1.2.1.3, 1.2.1.31, 1.2.1.32, 1.2.1.36, 1.2.1.39, 1.2.1.41, 1.2.1.46, 1.2.1.47, 1.2.1.48, 1.2.1.5, 1.2.1.69, 1.2.1.8, 1.5.1.12
   H2O + acetaldehyde + NAD(+) ⇌ 2 H(+) + NADH(2-) + acetate  (intracellular)
   Genes: Sph21_1336 or MetaCyc_GH04_677_MONOMER

13. Acetyl-CoA hydrolase, EC 3.1.2.1
   H2O + acetyl-CoA(4-) ⇌ H(+) + CoA + acetate  (intracellular)
   Genes: Sph21_1710 or MetaCyc_GH04_1731_MONOMER

14. ATP:acetate adenylyltransferase, EC 6.2.1.1
   H(+) + acetate + ATP ⇌ diphosphate(3-) + acetyl AMP  (intracellular)
   Genes: Sph21_5179

15. acetyl adenylate:CoA acetyltransferase, EC 6.2.1.1
   H(+) + AMP + acetyl-CoA(4-) ⇌ CoA + acetyl AMP  (intracellular)
   Genes: Sph21_5179

16. Acetaldehyde:NADP+ oxidoreductase, EC 1.2.1.3, 1.2.1.4, 1.2.1.5
   H2O + NADP(+) + acetaldehyde ⇌ 2 H(+) + acetate + NADPH  (intracellular)
   Genes: Sph21_1336

17. Acetyl phosphate phosphohydrolase, EC 3.6.1.7
   H2O + acetyl phosphate(2-) ⇌ H(+) + acetate + phosphate  (intracellular)
   Genes: Sph21_1140

18. Acetate:CoA ligase (ADP-forming), EC 6.2.1.13
   CoA + acetate + ATP ⇌ acetyl-CoA(4-) + ADP + phosphate  (intracellular)
   Genes: Sph21_5179

19. acetyl-CoA:3-methyl-2-oxobutanoate C-acetyltransferase (thioester-hydrolysing, carboxymethyl-forming), EC 2.3.3.13, 4.1.3.12
   H2O + acetyl-CoA(4-) + 3-methyl-2-oxobutanoate ⇌ H(+) + CoA + (2S)-2-isopropylmalate(2-)  (intracellular)
   Genes: Sph21_2283 or MetaCyc_GH04_2307_MONOMER

20. Acetyl-CoA:carbon-dioxide ligase (ADP-forming), EC 6.4.1.2
   H(+) + malonyl-CoA(5-) + ADP + phosphate ⇌ acetyl-CoA(4-) + ATP + bicarbonate  (intracellular)
   Genes: Sph21_0012 or Sph21_0013 or Sph21_2237 or Sph21_3995

21. Acetyl-CoA:formate C-acetyltransferase, EC 1.97.1.4, 2.3.1.54
   CoA + pyruvate ⇌ acetyl-CoA(4-) + formate  (intracellular)
   Genes: Sph21_1149 or Sph21_1150 or Sph21_1309 or Sph21_1690 or Sph21_3439

22. pyruvate:ferredoxin 2-oxidoreductase (CoA-acetylating), EC 1.2.7.-, 1.2.7.1
   H(+) + CO(2) + reduced ferredoxin + acetyl-CoA(4-) ⇌ CoA + oxidized ferredoxin + pyruvate  (intracellular)
   Genes: Sph21_1149 or Sph21_1150 or Sph21_1309 or Sph21_1690 or Sph21_3439

23. ATP:pyruvate 2-O-phosphotransferase, EC 2.7.1.40
   pyruvate + ATP ⇌ H(+) + ADP + phosphoenolpyruvate  (intracellular)
   Genes: Sph21_1354 or Sph21_1241 or MetaCyc_GH04_1371_MONOMER

24. NTP:pyruvate O2-phosphotransferase, EC 2.7.1.40
   pyruvate + ribonucleoside triphosphate ⇌ ribonucleoside diphosphate + phosphoenolpyruvate  (intracellular)
   Genes: Sph21_1354

25. GTP:oxaloacetate carboxy-lyase (adding GTP;phosphoenolpyruvate-forming), EC 4.1.1.32
   H(+) + oxaloacetate + GTP ⇌ CO(2) + GDP(2-) + phosphoenolpyruvate  (intracellular)
   Genes: Sph21_3016 or Sph21_3165

26. (S)-malate:NAD+ oxidoreductase (decarboxylating), EC 1.1.1.38, 1.1.1.39, 1.1.1.40, 4.1.1.3
   NAD(+) + (S)-malate ⇌ NADH(2-) + CO(2) + pyruvate  (intracellular)
   Genes: Sph21_2086 or MetaCyc_GH04_3987_MONOMER

27. ITP:oxaloacetate carboxy-lyase (adding ITP; phosphoenolpyruvate-forming), EC 4.1.1.32, 4.1.1.49
   H(+) + CO(2) + phosphoenolpyruvate + IDP ⇌ ITP(3-) + oxaloacetate  (intracellular)
   Genes: Sph21_3016 or Sph21_3165

28. (S)-malate:NADP+ oxidoreductase, EC 1.1.1.299, 1.1.1.82
   H(+) + oxaloacetate + NADPH ⇌ NADP(+) + (S)-malate  (intracellular)
   Genes: Sph21_3933 or MetaCyc_GH04_3987_MONOMER

29. enzyme N6-(dihydrolipoyl)lysine:NAD+ oxidoreductase, EC 1.8.1.4
   H(+) + NADH(2-) + Enzyme N6-(lipoyl)lysine ⇌ dihydrolipoylprotein + NAD(+)  (intracellular)
   Genes: Sph21_1690 or Sph21_3439 or Sph21_1684 or Sph21_1685 or Sph21_2539 or Sph21_1149 or Sph21_1150 or Sph21_1309

30. (R)-Lactate:NAD+ oxidoreductase, EC 1.1.1.28
   H(+) + NADH(2-) + pyruvate ⇌ (R)-lactate + NAD(+)  (intracellular)
   Genes: Sph21_2899 or MetaCyc_GH04_2937_MONOMER

31. (R)-S-Lactoylglutathione hydrolase, EC 3.1.2.6
   H(+) + (R)-lactate + glutathione ⇌ (R)-S-lactoylglutathionate(1-) + H2O  (intracellular)
   Genes: Sph21_3587

32. (R)-Lactaldehyde:NAD+ 2-oxidoreductase, EC 1.2.1.21, 1.2.1.23
   H2O + NAD(+) + (R)-lactaldehyde ⇌ 2 H(+) + NADH(2-) + (R)-lactate  (intracellular)

33. (S)-lactaldehyde:NAD+ oxidoreductase, EC 1.2.1.-, 1.2.1.21, 1.2.1.22
   H2O + (S)-lactaldehyde + NAD(+) ⇌ 2 H(+) + NADH(2-) + (S)-lactate  (intracellular)
   Genes: MetaCyc_GH04_5307_MONOMER

34. (S)-Lactate:NAD+ oxidoreductase, EC 1.1.1.27
   H(+) + NADH(2-) + pyruvate ⇌ (S)-lactate + NAD(+)  (intracellular)
   Genes: MetaCyc_GH04_3987_MONOMER

35. acetaldehyde:NAD+ oxidoreductase (CoA-acetylating), EC 1.2.1.10
   H(+) + NADH(2-) + acetyl-CoA(4-) ⇌ CoA + acetaldehyde + NAD(+)  (intracellular)
   Genes: MetaCyc_GH04_677_MONOMER

36. ATP:pyruvate,water phosphotransferase, EC 2.7.9.2
   H2O + pyruvate + ATP ⇌ 2 H(+) + AMP + phosphoenolpyruvate + phosphate  (intracellular)
   Genes: Sph21_1354

37. acetyl-CoA:phosphate acetyltransferase, EC 2.3.1.8
   CoA + acetyl phosphate(2-) ⇌ acetyl-CoA(4-) + phosphate  (intracellular)
   Genes: MetaCyc_GH04_2107_MONOMER

38. ATP:acetate phosphotransferase, EC 2.7.2.1, 2.7.2.15
   acetyl phosphate(2-) + ADP ⇌ acetate + ATP  (intracellular)

39. Succinate:ubiquinone oxidoreductase, EC 1.3.5.1
   succinate(2-) + Ubiquinone ⇌ Ubiquinol + fumarate(2-)  (intracellular)
   Genes: Sph21_1403 or Sph21_1404 or Sph21_1405 or Sph21_4874

Genes: Sph21_1336, MetaCyc_GH04_677_MONOMER, Sph21_1149, Sph21_1309, Sph21_2287, Sph21_2289, Sph21_1150, Sph21_1690, Sph21_3439, MetaCyc_GH04_2227_MONOMER, MetaCyc_GH04_1164_MONOMER, MetaCyc_GH04_1326_MONOMER, Sph21_1354, Sph21_1241, MetaCyc_GH04_1371_MONOMER, Sph21_1684, Sph21_1685, Sph21_2539, Sph21_3016, Sph21_3165, MetaCyc_GH04_3057_MONOMER, Sph21_1523, MetaCyc_GH04_1543_MONOMER, Sph21_3933, MetaCyc_GH04_429_MONOMER, Sph21_2475, Sph21_2283, MetaCyc_GH04_2307_MONOMER, Sph21_2899, MetaCyc_GH04_2937_MONOMER, Sph21_3587, Sph21_2086, MetaCyc_GH04_3987_MONOMER, Sph21_2252, Sph21_2205, Sph21_5179, Sph21_1710, MetaCyc_GH04_1731_MONOMER, Sph21_0012, Sph21_0013, Sph21_2237, Sph21_3995, Sph21_1140, Sph21_1403, Sph21_1404, Sph21_1405, Sph21_4874, MetaCyc_GH04_5307_MONOMER, MetaCyc_GH04_2107_MONOMER